A KEGG organism pathway
Organism: Candidatus Bathyarchaeota archaeon BA1 (Prokaryotes > Archaea > Bathyarchaeota > unclassified Bathyarchaeota)
Genes are placed on KEGG's reference pathway by orthology. The organism may not use every step.
Only part of this genome's gene assignments is listed here.

[Reaction sequence 1]
1) Propanoyl-CoA => (S)-Methylmalonyl-CoA. ATP + Propanoyl-CoA + HCO3- <=> ADP + Orthophosphate + (S)-Methylmalonyl-CoA (R01859, EC 6.4.1.3). Catalysed by propionyl-CoA carboxylase beta subunit: AOA65_1608.
2) (S)-Methylmalonyl-CoA <=> (R)-Methylmalonyl-CoA. (R)-Methylmalonyl-CoA <=> (S)-Methylmalonyl-CoA (R02765, EC 5.1.99.1). Catalysed by methylmalonyl-CoA/ethylmalonyl-CoA epimerase: AOA65_2206.
3) (R)-Methylmalonyl-CoA <=> Succinyl-CoA (R00833, EC 5.4.99.2). Catalysed by methylmalonyl-CoA mutase, N-terminal domain: AOA65_0507, AOA65_2208; methylmalonyl-CoA mutase, C-terminal domain: mtbC_1 (AOA65_0506), AOA65_2207.

[Further reactions]
3-Oxopropanoate => Acetyl-CoA. 3-Oxopropanoate + CoA + NAD+ <=> Acetyl-CoA + CO2 + NADH + H+ (R00705, EC 1.2.1.18, 1.2.1.27). Catalysed by malonate-semialdehyde dehydrogenase (acetylating) / methylmalonate-semialdehyde dehydrogenase: AOA65_1761.
3-Oxopropanoate => Acetyl-CoA. 3-Oxopropanoate + CoA + NADP+ <=> Acetyl-CoA + CO2 + NADPH + H+ (R00706, EC 1.2.1.18). Catalysed by malonate-semialdehyde dehydrogenase (acetylating) / methylmalonate-semialdehyde dehydrogenase: AOA65_1761.
Propanoate <=> Propanoyl-CoA. ATP + Propanoate + CoA <=> ADP + Orthophosphate + Propanoyl-CoA (R00920, EC 6.2.1.13). Catalysed by acetate---CoA ligase (ADP-forming) subunit alpha: AOA65_1525, AOA65_2213; acetate---CoA ligase (ADP-forming) subunit beta: AOA65_0921.
Propanoyl-CoA => 2-Oxobutanoate. 2 Oxidized ferredoxin + 2-Oxobutanoate + CoA <=> 2 Reduced ferredoxin + Propanoyl-CoA + CO2 + 2 H+ (R01199, EC 1.2.7.1). Catalysed by pyruvate ferredoxin oxidoreductase alpha subunit: porA (AOA65_1937), vorA_3 (AOA65_2217); pyruvate ferredoxin oxidoreductase beta subunit: porB_1 (AOA65_1938), porB_2 (AOA65_2216); pyruvate ferredoxin oxidoreductase delta subunit: porD (AOA65_1936); pyruvate ferredoxin oxidoreductase gamma subunit: porG_1 (AOA65_1935), porG_2 (AOA65_2218).
beta-Alanine <=> 3-Oxopropanoate. beta-Alanine + 2-Oxoglutarate <=> 3-Oxopropanoate + L-Glutamate (R00908, EC 2.6.1.19). Catalysed by 4-aminobutyrate aminotransferase: hemL_1 (AOA65_1141), hemL_2 (AOA65_1505), hemL_3 (AOA65_1762), hemL_4 (AOA65_2381).
(S)-Methylmalonate semialdehyde => Propanoyl-CoA. (S)-Methylmalonate semialdehyde + CoA + NAD+ <=> Propanoyl-CoA + CO2 + NADH + H+ (R00935, EC 1.2.1.27). Catalysed by malonate-semialdehyde dehydrogenase (acetylating) / methylmalonate-semialdehyde dehydrogenase: AOA65_1761.
Succinate <=> Succinyl-CoA. ATP + Succinate + CoA <=> ADP + Orthophosphate + Succinyl-CoA (R00405, EC 6.2.1.5). Catalysed by succinyl-CoA synthetase alpha subunit: sucD_1 (AOA65_0640), sucD_2 (AOA65_1675); succinyl-CoA synthetase beta subunit: AOA65_0639.

This pathway is Propanoate metabolism - Candidatus Bathyarchaeota archaeon BA1.
KEGG pathway barc00640
Class: Metabolism > Carbohydrate metabolism
